One subsystem of Path2Models BMID000000141703, a genome-scale metabolic model of Rickettsia prowazekii str. Katsinyian: 6 reactions and 2 genes.
The model assigns no subsystems; reactions are grouped by the KEGG pathway of their KEGG reaction, so a group may be only a fragment of its pathway. Arrows are two-way because the pipeline did not curate directions.

1. L-Phenylalanine:2-oxoglutarate aminotransferase, EC 2.6.1.1, 2.6.1.24, 2.6.1.42, 2.6.1.5, 2.6.1.57, 2.6.1.58, 2.6.1.60, 2.6.1.7, 2.6.1.9
   2-oxoglutarate + L-phenylalanine ⇌ keto-phenylpyruvate + L-glutamate  (intracellular)
   Genes: M9Y_00430

2. L-phenylalanine:NAD+ oxidoreductase (deaminating), EC 1.4.1.20, 1.4.1.9
   H2O + NAD(+) + L-phenylalanine ⇌ H(+) + NADH(2-) + NH4(+) + keto-phenylpyruvate  (intracellular)
   Genes: M9Y_00430

3. (S)-3-hydroxyacyl-CoA:NAD+ oxidoreductase, EC 1.1.1.157, 1.1.1.35
   H(+) + NADH(2-) + 3-oxoadipyl-CoA(5-) ⇌ 3-hydroxyadipyl-CoA + NAD(+)  (intracellular)
   Genes: M9Y_02685

4. (3S)-3-hydroxyacyl-CoA hydro-lyase, EC 4.2.1.17
   H2O + 2,3-didehydroadipoyl-CoA ⇌ 3-hydroxyadipyl-CoA  (intracellular)
   Genes: M9Y_02685

5. L-Phenylalanine:oxygen oxidoreductase (deaminating), EC 1.4.3.2
   H2O + dioxygen + L-phenylalanine ⇌ NH4(+) + keto-phenylpyruvate + hydrogen peroxide  (intracellular)
   Genes: M9Y_00430

6. L-phenylalanine:pyruvate aminotransferase, EC 2.6.1.58
   pyruvate + L-phenylalanine ⇌ keto-phenylpyruvate + L-alanine zwitterion  (intracellular)
   Genes: M9Y_00430

Genes: M9Y_00430, M9Y_02685

Subsystem: Phenylalanine metabolism